ROS detoxification in Helicobacter pylori HP260BFii
Subsystem of AGORA2 Helicobacter pylori HP260BFii, a genome-scale metabolic model of Helicobacter pylori HP260BFii, version 2.01. It holds 3 reactions and 6 genes.
Reactions are grouped by the subsystem they have in other AGORA2 strains.

1. Superoxide Dismutase (SPODM), EC 1.15.1.1
   2 H+ + 2 superoxide => Hydrogen peroxide + O2  (cytoplasm)
   Genes: HMPREF1451_RS04785
   KEGG R00275; MetaNetX MNXR104498

2. hydrogen peroxide reductase (thioredoxin) (THIORDXi), EC 1.11.1.7
   Hydrogen peroxide + Reduced thioredoxin => 2 H2O + Oxidized thioredoxin  (cytoplasm)
   Genes: HMPREF1451_RS02510 or HMPREF1451_RS02845
   MetaNetX MNXR84323

3. Hydrogen-Peroxide:Hydrogen-Peroxide Oxidoreductase Ec:1.11.1.6 (r0010)
   2 Hydrogen peroxide => 2 H2O + O2  (cytoplasm)
   Genes: HMPREF1451_RS09455 or WP_000247328.1 or HMPREF1451_RS09720 or HMPREF1451_RS09455 or WP_000247328.1 or HMPREF1451_RS09720
   MetaNetX MNXR1045

Genes: HMPREF1451_RS04785, HMPREF1451_RS02510, HMPREF1451_RS02845, HMPREF1451_RS09455, WP_000247328.1, HMPREF1451_RS09720